CoA synthesis in Bacillus atrophaeus 1942
Subsystem of AGORA2 Bacillus atrophaeus 1942, a genome-scale metabolic model of Bacillus atrophaeus 1942, version 2.01. It holds 12 reactions and 13 genes.

1. acyl-carrier protein synthase (ACPS1), EC 2.7.8.7
   apoprotein + Coenzyme A -> acyl carrier protein + proton + adenosine 3,5-bismonophosphate(4-)  (cytosol)
   Genes: BATR1942_RS20320

2. ATP:Pantothenate 4-Phosphotransferase (r0578), EC 2.7.1.33
   ATP + pantetheine <-> ADP + proton + Pantetheine 4-phosphate  (cytosol)
   Genes: 720555.4.2043_7.peg or 720555.4.3873_9.peg

3. Phosphopantetheine Adenylyltransferase (Ec 2.7.7.3) (PTPAT)
   ATP + proton + Pantetheine 4-phosphate -> Dephospho-CoA + Diphosphate  (cytosol)
   Genes: 720555.4.1085_15.peg

4. Dephospho Coenzyme A Kinase (DPCOAK), EC 2.7.1.24
   ATP + Dephospho-CoA -> ADP + Coenzyme A + proton  (cytosol)
   Genes: 720555.4.2489_12.peg

5. 2 dehydropantoate formaldehyde lyase 3 methyl 2 oxobutanoate forming (2DHPL)
   2-Dehydropantoate <-> 3-methyl-2-oxobutanoate + formaldehyde  (cytosol)
   Genes: BATR1942_RS00775

6. 3-methyl-2-oxobutanoate hydroxymethyltransferase (MOHMT), EC 2.1.2.11
   3-methyl-2-oxobutanoate + Water + 5,10-Methylenetetrahydrofolate -> 2-Dehydropantoate + 5,6,7,8-Tetrahydrofolate  (cytosol)
   Genes: 720555.4.1837.peg

7. 2-dehydropantoate 2-reductase (DPR), EC 1.1.1.169
   2-Dehydropantoate + proton + Nicotinamide adenine dinucleotide phosphate - reduced -> Nicotinamide adenine dinucleotide phosphate + (R)-Pantoate  (cytosol)
   Genes: 720555.4.1020.peg or 720555.4.1095.peg or 720555.4.2264.peg

8. pantothenate synthase (PANTS), EC 6.3.2.1
   beta-alanine + ATP + (R)-Pantoate -> AMP + proton + (R)-Pantothenate + Diphosphate  (cytosol)
   Genes: 720555.4.1836.peg

9. Pantothenate Kinase (PNTK), EC 2.7.1.33
   ATP + (R)-Pantothenate -> D-4-Phosphopantothenate + ADP + proton  (cytosol)
   Genes: 720555.4.2043_7.peg or 720555.4.3873_9.peg

10. Phosphopantothenate-Cysteine Ligase (PPNCL3), EC 6.3.2.-, 6.3.2.5
   D-4-Phosphopantothenate + ATP + L-cysteine -> N-((R)-4-Phosphopantothenoyl)-L-cysteine + AMP + proton + Diphosphate  (cytosol)
   Genes: BATR1942_RS05445

11. Phosphopantothenoylcysteine Decarboxylase (PPCDC), EC 4.1.1.36
   N-((R)-4-Phosphopantothenoyl)-L-cysteine + proton -> Carbon dioxide + Pantetheine 4-phosphate  (cytosol)
   Genes: 720555.4.1157.peg

12. (R)-4-Phosphopantothenate:L-Cysteine Ligase Ec:6.3.2.5 (r0671)
   D-4-Phosphopantothenate + CTP + L-cysteine -> N-((R)-4-Phosphopantothenoyl)-L-cysteine + CMP + proton + Diphosphate  (cytosol)
   Genes: 720555.4.1157.peg

Genes: BATR1942_RS00775, BATR1942_RS20320, 720555.4.2489_12.peg, 720555.4.1020.peg, 720555.4.1095.peg, 720555.4.2264.peg, 720555.4.1837.peg, 720555.4.1836.peg, 720555.4.2043_7.peg, 720555.4.3873_9.peg, 720555.4.1157.peg, BATR1942_RS05445, 720555.4.1085_15.peg